# D-Amino acid metabolism - Porphyrobacter sp. YT40
KEGG pathway pot00470
Organism: Porphyrobacter sp. YT40 (Prokaryotes > Bacteria > Alphaproteobacteria > Porphyrobacter)
Derived from the reference map by orthology, which does not show that the pathway is active here.
Class: Metabolism > Metabolism of other amino acids

Reactions:
  2,5-Dioxopentanoate => 2-Oxoglutarate. 2,5-Dioxopentanoate + NADP+ + H2O <=> 2-Oxoglutarate + NADPH + H+ (R00264, EC 1.2.1.26). Catalysed by 2,5-dioxopentanoate dehydrogenase: E2E27_07675.
  D-Arginine => 5-Guanidino-2-oxopentanoate. D-Arginine + Acceptor + H2O <=> 5-Guanidino-2-oxopentanoate + Ammonia + Reduced acceptor (R11018, EC 1.4.99.6). Catalysed by D-arginine dehydrogenase: E2E27_13225, E2E27_15815.
  L-Alanine <=> D-Alanine (R00401, EC 5.1.1.1). Catalysed by alanine racemase: alr (E2E27_11350).
  D-Alanine => D-Alanyl-D-alanine. ATP + 2 D-Alanine <=> ADP + Orthophosphate + D-Alanyl-D-alanine (R01150, EC 6.3.2.4). Catalysed by D-alanine-D-alanine ligase: E2E27_15545.
  L-Aspartate <=> D-Aspartate (R00491, EC 5.1.1.13). Catalysed by aspartate racemase: E2E27_14845.
  D-Glutamine => D-Glutamate. D-Glutamine + H2O <=> D-Glutamate + Ammonia (R01579, EC 3.5.1.2). Catalysed by phosphoribosylformylglycinamidine synthase subunit PurQ / glutaminase: purQ (E2E27_14780).
  D-Glutamate => UDP-N-acetylmuramoyl-L-alanyl-D-glutamate. ATP + UDP-N-acetylmuramoyl-L-alanine + D-Glutamate <=> ADP + Orthophosphate + UDP-N-acetylmuramoyl-L-alanyl-D-glutamate (R02783, EC 6.3.2.9). Catalysed by UDP-N-acetylmuramoylalanine--D-glutamate ligase: murD (E2E27_15570).
  L-Glutamate <=> D-Glutamate (R00260, EC 5.1.1.3). Catalysed by glutamate racemase: murI (E2E27_13320).
  LL-2,6-Diaminoheptanedioate <=> meso-2,6-Diaminoheptanedioate (R02735, EC 5.1.1.7). Catalysed by diaminopimelate epimerase: E2E27_13630.
  meso-2,6-Diaminoheptanedioate => L-Lysine. meso-2,6-Diaminoheptanedioate <=> L-Lysine + CO2 (R00451, EC 4.1.1.20). Catalysed by diaminopimelate decarboxylase: E2E27_10725, lysA (E2E27_15155).
